coenzyme A biosynthesis III (archaea) in an organism or community that the file does not name
Subsystem of agita_genomic (mishakula-group/Dechloromonas_agitata_GSM), a genome-scale metabolic model of an organism or community that the file does not name. It holds 4 reactions and 2 genes.

1. (R)-4'-Phosphopantothenate:L-cysteine ligase (PPNCL2), EC 6.3.2.5
   CTP-c0 + L-Cysteine-c0 + 4-phosphopantothenate-c0 => PPi-c0 + 2 H+-c0 + CMP-c0 + (R)-4'-Phosphopantothenoyl-L-cysteine-c0  (cytosol)
   Genes: NZ_KI912532_1_3503578_3502409
   KEGG R04231; MetaNetX MNXR103119

2. N-[(R)-4'-Phosphopantothenoyl]-L-cysteine carboxy-lyase (PPCDC), EC 4.1.1.36
   H+-c0 + (R)-4'-Phosphopantothenoyl-L-cysteine-c0 => CO2-c0 + Phosphopantetheine-c0  (cytosol)
   Genes: NZ_KI912532_1_3503578_3502409
   KEGG R03269; MetaNetX MNXR103098

3. ATP:pantetheine-4'-phosphate adenylyltransferase (APPAT), EC 2.7.7.3
   ATP-c0 + Phosphopantetheine-c0 <=> PPi-c0 + Dephospho-CoA-c0  (cytosol)
   Genes: NZ_KI912532_1_1358816_1358352
   KEGG R03035; MetaNetX MNXR95892

4. (R)-4'-Phosphopantothenate:L-cysteine ligase (PPNCL3), EC 6.3.2.5
   ATP-c0 + L-Cysteine-c0 + 4-phosphopantothenate-c0 => PPi-c0 + 2 H+-c0 + AMP-c0 + (R)-4'-Phosphopantothenoyl-L-cysteine-c0  (cytosol)
   Genes: NZ_KI912532_1_3503578_3502409
   KEGG R04230; MetaNetX MNXR103120